A KEGG organism pathway
Organism: Massilia sp. NR 4-1 (Prokaryotes > Bacteria > Betaproteobacteria > Massilia)
Derived from the reference map by orthology, which does not show that the pathway is active here.

[Interactions and regulation (reference wiring, genes placed by orthology)]
  ACZ75_14425 [MMAB] activates Cob(II)alamin by binding.

[Genes]
  ACZ75_14425: cobalamin adenosyltransferase [K00798; EC 2.5.1.17]
  ACZ75_14895: methionine synthase [K00548; EC 2.1.1.13]

This pathway is Cobalamin transport and metabolism - Massilia sp. NR 4-1.
KEGG pathway mnr04980
Class: Organismal Systems > Digestive system
